Lactobacillus rhamnosus strain Lrh22 (Tjmoutinho/Lactobacillus): Methane metabolism
Organism: Lacticaseibacillus rhamnosus
3 reactions and 6 genes.
The model file names no subsystems; reactions are grouped by the subsystem or pathway that their identifiers have in BiGG, VMH, KEGG or MetaCyc, so a group may be only a fragment of its pathway.

1. ATP:D-fructose-6-phosphate 1-phosphotransferase, EC 2.7.1.11
   ATP + D-fructose-6-phosphate ⇌ ADP + H+ + D-fructose-1,6-bisphosphate  (cytosol)
   Genes: 47715_._144_._peg_._1770 or 47715_._144_._peg_._1806

2. D-Fructose-1,6-bisphosphate 1-phosphohydrolase, EC 3.1.3.11
   H2O + D-fructose-1,6-bisphosphate → Phosphate + D-fructose-6-phosphate  (cytosol)
   Genes: 47715_._144_._peg_._766 or 47715_._144_._peg_._1807

3. D-fructose-1,6-bisphosphate D-glyceraldehyde-3-phosphate-lyase (glycerone-phosphate-forming), EC 4.1.2.13
   D-fructose-1,6-bisphosphate ⇌ Glycerone-phosphate + Glyceraldehyde3-phosphate  (cytosol)
   Genes: 47715_._144_._peg_._1041 or 47715_._144_._peg_._990